Nitrogen cycle - Pseudoxanthomonas sp. SE1
KEGG pathway psse01310
Organism: Pseudoxanthomonas sp. SE1 (Prokaryotes > Bacteria > other Gammaproteobacteria > Pseudoxanthomonas)
Derived from the reference map by orthology, which does not show that the pathway is active here.
Only part of this genome's gene assignments is listed here.
Class: Pathway map

## Assimilatory nitrate reduction, nitrate => ammonia (module M00531, complete in this genome)
1) Nitrate => Nitrite. Nitrite + Acceptor + H2O <=> Nitrate + Reduced acceptor (R00798, EC 1.7.99.-). Catalysed by nitrate reductase (cytochrome): napA (OY559_17590).
2) Nitrite => Ammonia. Ammonia + 3 NAD+ + 2 H2O <=> Nitrite + 3 NADH + 3 H+ (R00787, EC 1.7.1.4). Catalysed by nitrite reductase [NAD(P)H] small subunit: nirD (OY559_17630); nitrite reductase [NAD(P)H] large subunit: nirB (OY559_17635). Alternatively: Ammonia + 3 NADP+ + 2 H2O <=> Nitrite + 3 NADPH + 3 H+ (R00789, EC 1.7.1.4). Catalysed by nitrite reductase [NAD(P)H] small subunit: nirD; nitrite reductase [NAD(P)H] large subunit: nirB.

## Further reactions
Nitrite => Nitric oxide. Nitric oxide + H2O + Ferricytochrome c <=> Nitrite + Ferrocytochrome c + H+ (R00783, EC 1.7.2.1). Catalysed by nitrite reductase (NO-forming): nirK (OY559_17730).
Nitrite => Nitric oxide. Nitric oxide + H2O + Oxidized azurin <=> Nitrite + Reduced azurin + H+ (R00785, EC 1.7.2.1). Catalysed by nitrite reductase (NO-forming): nirK.
Nitric oxide => Nitrous oxide. 2 Nitric oxide + 2 Ferrocytochrome c + 2 H+ <=> Nitrous oxide + 2 Ferricytochrome c + H2O (R00294, EC 1.7.2.5). Catalysed by nitric oxide reductase subunit B: OY559_17670.
Nitrate => Nitrite. 2 Ferrocytochrome + Nitrate <=> 2 Ferricytochrome + Nitrite + H2O (R03071, EC 1.9.6.1). Catalysed by nitrate reductase (cytochrome): napA.

## Modules complete in this genome
Assimilatory nitrate reduction, nitrate => ammonia (M00531)
